One subsystem of AGORA2 Salmonella enterica subsp enterica serovar Montevideo str 42N, a genome-scale metabolic model of Salmonella enterica subsp enterica serovar Montevideo str 42N, version 2.01: 4 reactions and 4 genes.

- H2O + NAD+ + Ammonium ⇌ 2 H+ + Hydroxylamine + NADH in the cytosol. NADH:hydroxylamine oxidoreductase, encoded by WP_000458793.1 or SEEM42N_RS34320.
- NADH + 2 Nitric oxide + 2 O2 → H+ + NAD+ + 2 Nitrate in the cytosol. nitric oxide dioxygenase (EC 1.14.12.17), encoded by 763921.3.2384_88.peg.
- NADPH + 2 Nitric oxide + 2 O2 → H+ + NADP+ + 2 Nitrate in the cytosol. nitric oxide dioxygenase (EC 1.14.12.17), encoded by 763921.3.2384_88.peg.
- H2O + 2 H+ + (-)-Ureidoglycolate → CO2 + glyoxylate + 2 Ammonium in the cytosol. Ureidoglycolate hydrolase (EC 3.5.3.19), encoded by SEEM42N_RS25900.

Genes: WP_000458793.1, SEEM42N_RS34320, 763921.3.2384_88.peg, SEEM42N_RS25900

Subsystem: Nitrogen metabolism